AGORA2 Salmonella enterica subsp enterica serovar Heidelberg str 41579: Fluorobenzoate degradation
Organism: Salmonella enterica subsp enterica serovar Heidelberg str 41579
3 reactions and 1 gene.

1. 3-fluorocyclohexadiene-cis,cis-1,2-diol-1-carboxylate:NAD+oxidoreductase (decarboxylating) (3FCHDCOR)
   3-Fluorocyclohexadiene-cis,cis-1,2-diol-1-carboxylate + NAD+ → 3-Fluorocatechol + CO2 + NADH  (cytosol)
   Genes: WP_000145522.1

2. 4-fluorocyclohexadiene-cis,cis-1,2-diol-1-carboxylate:NAD+oxidoreductase (decarboxylating) (4FCHDCOR)
   4-Fluorocyclohexadiene-cis,cis-1,2-diol-1-carboxylate + NAD+ ⇌ 4-Fluorocatechol + CO2 + NADH  (cytosol)
   Genes: WP_000145522.1

3. 5-Fluorocyclohexadiene-cis,cis-1,2-diol-1-carboxylate:NAD+oxidoreductase (decarboxylating) (5FCHDCOR)
   5-Fluorocyclohexadiene-cis,cis-1,2-diol-1-carboxylate + NAD+ ⇌ 4-Fluorocatechol + CO2 + NADH  (cytosol)
   Genes: WP_000145522.1